De Novo Triacylglycerol Biosynthesis TG(16:1(9Z)/20:5(5Z,8Z,11Z,14Z,17Z)/24:0) (SMP0089766, PW090786)

Organism: Rattus norvegicus
Category: Metabolite Pathway / Metabolic

Description
A triglyceride (TG, triacylglycerol, TAG, or triacylglyceride) is an ester derived from glycerol and three fatty acids. Triglycerides are the main constituents of body fat in humans and other animals, as well as vegetable fat. They are also present in the blood to enable the bidirectional transference of adipose fat and blood glucose from the liver, and are a major component of human skin oils (Wikipedia). De novo biosynthesis of triglycerides is also known as the phosphatidic acid pathway, and it is mainly associated with the liver and adipose tissue. All membrane-localized enzymes are coloured dark green in the image. First, dihydroxyacetone phosphate (or glycerone phosphate) from glycolysis is used by the cytosolic enzyme glycerol-3-phosphate dehydrogenase [NAD(+)] to synthesize sn-glycerol 3-phosphate. Second, the mitochondrial outer membrane enzyme glycerol-3-phosphate acyltransferase esterifies an acyl-group to the sn-1 position of sn-glycerol 3-phosphate to form 1-acyl-sn-glycerol 3-phosphate (lysophosphatidic acid or LPA). The next three steps are localized to the endoplasmic reticulum membrane. The enzyme 1-acyl-sn-glycerol-3-phosphate acyltransferase converts LPA into phosphatidic acid (1,2-diacyl-sn-glycerol 3-phosphate) by esterifying an acyl-group to the sn-2 position of the glycerol backbone. Next, magnesium-dependent phosphatidate phosphatase catalyzes the conversion of phosphatidic acid into diacylglycerol. Last, the enzyme diacylglycerol O-acyltransferase synthesizes triacylglycerol from diacylglycerol and a fatty acyl-CoA.

Steps
1. NADH + Dihydroxyacetone phosphate + Hydrogen Ion => NAD + Glycerol 3-phosphate; catalyst: Glycerol-3-phosphate dehydrogenase [NAD(+)], cytoplasmic (Gpd1l)
2. Palmitoleyl-CoA + Glycerol 3-phosphate => Coenzyme A + LPA(16:1(9Z)/0:0); catalyst: Glycerol-3-phosphate acyltransferase 2, mitochondrial (Gpat2)
3. Transport: LPA(16:1(9Z)/0:0) [Mitochondrial Outer Membrane] => LPA(16:1(9Z)/0:0) [Endoplasmic Reticulum Membrane]
4. Eicosapentaenoyl-CoA + LPA(16:1(9Z)/0:0) => Coenzyme A + PA(16:1(9Z)/20:5(5Z,8Z,11Z,14Z,17Z)); catalyst: 1-acylglycerol-3-phosphate O-acyltransferase 1
5. Water + PA(16:1(9Z)/20:5(5Z,8Z,11Z,14Z,17Z)) => DG(16:1(9Z)/20:5(5Z,8Z,11Z,14Z,17Z)/0:0) + Phosphate; catalyst: Lipin 2
6. Tetracosanoyl-CoA + DG(16:1(9Z)/20:5(5Z,8Z,11Z,14Z,17Z)/0:0) => Coenzyme A + TG(16:1(9Z)/20:5(5Z,8Z,11Z,14Z,17Z)/24:0); catalyst: Diacylglycerol O-acyltransferase (Dgat1)

Linked pathways
Glycolysis via Dihydroxyacetone phosphate

Proteins
Glycerol-3-phosphate dehydrogenase [NAD(+)] (Gpd1l, D3ZAP9); Glycerol-3-phosphate acyltransferase 2, mitochondrial (Gpat2, D3ZI76); 1-acylglycerol-3-phosphate O-acyltransferase 1; Lipin 2; Diacylglycerol O-acyltransferase 1 (Dgat1, Q9ERM3)

Metabolites
Coenzyme A; DG(16:1(9Z)/20:5(5Z,8Z,11Z,14Z,17Z)/0:0); Dihydroxyacetone phosphate; Eicosapentaenoyl-CoA; Glycerol 3-phosphate; Hydrogen Ion; LPA(16:1(9Z)/0:0); NAD; NADH; PA(16:1(9Z)/20:5(5Z,8Z,11Z,14Z,17Z)); Palmitoleyl-CoA; Phosphate; TG(16:1(9Z)/20:5(5Z,8Z,11Z,14Z,17Z)/24:0); Tetracosanoyl-CoA; Water

References
PMID 15057822, PMID 22673903